1383068.3 (emmamglass/Bacterial_Pathogens_GENRE_Database): D-Glutamine and D-glutamate metabolism
Organism: Campylobacter jejuni subsp. jejuni 00-2544
3 reactions and 3 genes.
The model file names no subsystems; reactions are grouped by the subsystem or pathway that their identifiers have in BiGG, VMH, KEGG or MetaCyc, so a group may be only a fragment of its pathway.
Gene identifiers with a prefix, such as cjej:N564_01022, appear to be sequence matches in KEGG and can belong to other species.

- L-Glutamate <=> D-Glutamate in the cytosol. Glutamate Racemase (EC 5.1.1.3), encoded by cje:Cj1652c.
- UDP-N-acetylmuramoyl-L-alanine + ATP + D-Glutamate => UDP-N-acetylmuramoyl-L-alanyl-D-glutamate + ADP + Phosphate + H+ in the cytosol. UDP-N-acetylmuramoyl-L-alanine:D-glutamate ligase(ADP-forming) (EC 6.3.2.9), encoded by cje:Cj0432c.
- UDP-MurNAc + ATP + L-Alanine => UDP-N-acetylmuramoyl-L-alanine + ADP + Phosphate + H+ in the cytosol. UDP-N-acetylmuramate:L-alanine ligase (ADP-forming) (EC 6.3.2.8), encoded by cjej:N564_01022.

Genes: cje:Cj1652c, cjej:N564_01022, cje:Cj0432c